Path2Models BMID000000142612: alpha-Linolenic acid metabolism
Organism: Neisseria meningitidis serogroup B (strain NZ-05/33)
2 reactions and 1 gene.
The model assigns no subsystems; reactions are grouped by the KEGG pathway of their KEGG reaction, so a group may be only a fragment of its pathway. Arrows are two-way because the pipeline did not curate directions.

- alpha-linolenate + 1-acylglycerophosphocholine ⇌ a 1,2-diacyl-sn-glycero-3-phosphocholine + H2O in the intracellular. R07859 (EC 3.1.1.4), encoded by NMBNZ0533_1787.
- 2-acylglycerophosphocholine + alpha-linolenate ⇌ a 1,2-diacyl-sn-glycero-3-phosphocholine + H2O in the intracellular. R07860 (EC 3.1.1.32), encoded by NMBNZ0533_1787.